A KEGG organism pathway
Organism: Nibribacter ruber (Prokaryotes > Bacteria > Bacteroidota > Nibribacter)
Derived from the reference map by orthology, which does not show that the pathway is active here.

[Reaction sequence 1]
Step 1: Sedoheptulose 7-phosphate <=> D-glycero-beta-D-manno-Heptose 7-phosphate (R05645, EC 5.3.1.28). Catalysed by D-sedoheptulose 7-phosphate isomerase: lpcA (GU926_09955).
Step 2: D-glycero-beta-D-manno-Heptose 7-phosphate => D-glycero-beta-D-manno-Heptose 1,7-bisphosphate. ATP + D-glycero-beta-D-manno-Heptose 7-phosphate <=> ADP + D-glycero-beta-D-manno-Heptose 1,7-bisphosphate (R05646, EC 2.7.1.167). Catalysed by D-glycero-beta-D-manno-heptose-7-phosphate kinase: GU926_17470.
Step 3: D-glycero-beta-D-manno-Heptose 1,7-bisphosphate => D-glycero-beta-D-manno-Heptose 1-phosphate. D-glycero-beta-D-manno-Heptose 1,7-bisphosphate + H2O <=> D-glycero-beta-D-manno-Heptose 1-phosphate + Orthophosphate (R05647, EC 3.1.3.82). Catalysed by D-glycero-D-manno-heptose 1,7-bisphosphate phosphatase: GU926_06315.
Step 4: D-glycero-beta-D-manno-Heptose 1-phosphate => ADP-D-glycero-beta-D-manno-heptose. ATP + D-glycero-beta-D-manno-Heptose 1-phosphate <=> Diphosphate + ADP-D-glycero-beta-D-manno-heptose (R05644, EC 2.7.7.70). Catalysed by D-glycero-beta-D-manno-heptose 1-phosphate adenylyltransferase: rfaE2 (GU926_12545).
Step 5: ADP-D-glycero-beta-D-manno-heptose <=> ADP-L-glycero-beta-D-manno-heptose (R05176, EC 5.1.3.20). Catalysed by ADP-L-glycero-D-manno-heptose 6-epimerase: rfaD (GU926_06435).

[Reaction sequence 2]
Step 1: D-Ribulose 5-phosphate => D-Arabinose 5-phosphate. D-Arabinose 5-phosphate <=> D-Ribulose 5-phosphate (R01530, EC 5.3.1.13). Catalysed by arabinose-5-phosphate isomerase: GU926_16850.
Step 2: D-Arabinose 5-phosphate => 3-Deoxy-D-manno-octulosonate 8-phosphate. 3-Deoxy-D-manno-octulosonate 8-phosphate + Orthophosphate <=> Phosphoenolpyruvate + D-Arabinose 5-phosphate + H2O (R03254, EC 2.5.1.55). Catalysed by 2-dehydro-3-deoxyphosphooctonate aldolase (KDO 8-P synthase): kdsA (GU926_01395).
Step 3: 3-Deoxy-D-manno-octulosonate 8-phosphate => 3-Deoxy-D-manno-octulosonate. 3-Deoxy-D-manno-octulosonate 8-phosphate + H2O <=> 3-Deoxy-D-manno-octulosonate + Orthophosphate (R03350, EC 3.1.3.45). Catalysed by 3-deoxy-D-manno-octulosonate 8-phosphate phosphatase (KDO 8-P phosphatase): GU926_14770.
Step 4: 3-Deoxy-D-manno-octulosonate => CMP-3-deoxy-D-manno-octulosonate. CTP + 3-Deoxy-D-manno-octulosonate <=> Diphosphate + CMP-3-deoxy-D-manno-octulosonate (R03351, EC 2.7.7.38). Catalysed by 3-deoxy-manno-octulosonate cytidylyltransferase (CMP-KDO synthetase): kdsB (GU926_00675).

[Reaction sequence 3]
Step 1: D-Glucose 1-phosphate => dTDP-glucose. dTTP + D-Glucose 1-phosphate <=> Diphosphate + dTDP-glucose (R02328, EC 2.7.7.24). Catalysed by glucose-1-phosphate thymidylyltransferase: GU926_11975, rfbA (GU926_13120), GU926_13430.
Step 2: dTDP-glucose => dTDP-4-oxo-6-deoxy-D-glucose. dTDP-glucose <=> dTDP-4-oxo-6-deoxy-D-glucose + H2O (R06513, EC 4.2.1.46). Catalysed by dTDP-glucose 4,6-dehydratase: rfbB (GU926_13110), GU926_17060.
Step 3: dTDP-4-oxo-6-deoxy-D-glucose <=> dTDP-4-dehydro-beta-L-rhamnose (R06514, EC 5.1.3.13). Catalysed by dTDP-4-dehydrorhamnose 3,5-epimerase: rfbC (GU926_14510).
Step 4: dTDP-4-dehydro-beta-L-rhamnose => dTDP-L-rhamnose. dTDP-L-rhamnose + NADP+ <=> dTDP-4-dehydro-beta-L-rhamnose + NADPH + H+ (R02777, EC 1.1.1.133). Catalysed by dTDP-4-dehydrorhamnose reductase: rfbD (GU926_15555), GU926_16700.

[Reaction sequence 4]
Step 1: UDP-N-acetyl-alpha-D-glucosamine => UDP-N-acetyl-2-amino-2-deoxy-D-glucuronate. UDP-N-acetyl-alpha-D-glucosamine + 2 NAD+ + H2O <=> UDP-N-acetyl-2-amino-2-deoxy-D-glucuronate + 2 NADH + 2 H+ (R00421, EC 1.1.1.136). Catalysed by UDP-N-acetyl-D-glucosamine/UDP-N-acetyl-D-galactosamine dehydrogenase: GU926_13100.
Step 2: UDP-N-acetyl-2-amino-2-deoxy-D-glucuronate <=> UDP-N-acetyl-D-galactosaminuronic acid (R08706, EC 5.1.3.45). Catalysed by UDP-N-acetylglucosamine/UDP-N-acetyl-alpha-D-glucosaminouronate 4-epimerase: GU926_13115.
Step 3: From the substrate of step 1: UDP-N-acetyl-alpha-D-glucosamine <=> UDP-N-acetyl-D-galactosamine (R00418, EC 5.1.3.7). Catalysed by UDP-N-acetylglucosamine/UDP-N-acetyl-alpha-D-glucosaminouronate 4-epimerase: GU926_13115.
Step 4: UDP-N-acetyl-D-galactosamine => UDP-N-acetyl-D-galactosaminuronic acid. UDP-N-acetyl-D-galactosamine + 2 NAD+ + H2O <=> UDP-N-acetyl-D-galactosaminuronic acid + 2 NADH + 2 H+ (R06894, EC 1.1.1.-). Catalysed by UDP-N-acetyl-D-glucosamine/UDP-N-acetyl-D-galactosamine dehydrogenase: GU926_13100.

[Reaction sequence 5]
Step 1: D-Fructose 6-phosphate <=> D-Mannose 6-phosphate. D-Mannose 6-phosphate <=> D-Fructose 6-phosphate (R00772, EC 5.3.1.8). Catalysed by mannose-6-phosphate isomerase: GU926_04930.
Step 2: D-Mannose 6-phosphate <=> D-Mannose 1-phosphate (R01818, EC 5.4.2.8). Catalysed by phosphomannomutase: glmM (GU926_13575).
Step 3: D-Mannose 1-phosphate => GDP-mannose. GTP + D-Mannose 1-phosphate <=> Diphosphate + GDP-mannose (R00885, EC 2.7.7.13). Catalysed by mannose-1-phosphate guanylyltransferase: GU926_16845.

[Reaction sequence 6]
Step 1: alpha-D-Galactose => alpha-D-Galactose 1-phosphate. ATP + alpha-D-Galactose <=> ADP + alpha-D-Galactose 1-phosphate (R01092, EC 2.7.1.6). Catalysed by galactokinase: GU926_14265.
Step 2: alpha-D-Galactose 1-phosphate => UDP-alpha-D-galactose. UDP-glucose + alpha-D-Galactose 1-phosphate <=> D-Glucose 1-phosphate + UDP-alpha-D-galactose (R00955, EC 2.7.7.12). Catalysed by UDPglucose--hexose-1-phosphate uridylyltransferase: GU926_14260.

[Reaction sequence 7]
Step 1: UDP-glucose => UDP-glucuronate. UDP-glucose + H2O + 2 NAD+ <=> UDP-glucuronate + 2 NADH + 2 H+ (R00286, EC 1.1.1.22). Catalysed by UDPglucose 6-dehydrogenase: GU926_17055.
Step 2: UDP-glucuronate <=> UDP-D-galacturonate (R01385, EC 5.1.3.6). Catalysed by UDP-glucuronate 4-epimerase: GU926_15890.

[Reaction sequence 8]
Step 1: UDP-glucose <=> UDP-alpha-D-galactose (R00291, EC 5.1.3.2). Catalysed by UDP-glucose 4-epimerase: galE (GU926_13105).
Step 2: UDP-alpha-D-galactose <=> UDP-alpha-D-galactofuranose (R00505, EC 5.4.99.9). Catalysed by UDP-galactopyranose mutase: glf (GU926_15550).

[Reaction sequence 9 (genes listed for only part of it)]
Step 1: D-Fructose 6-phosphate => D-Glucosamine 6-phosphate. L-Glutamine + D-Fructose 6-phosphate <=> L-Glutamate + D-Glucosamine 6-phosphate (R00768, EC 2.6.1.16). Catalysed by glutamine---fructose-6-phosphate transaminase (isomerizing): glmS (GU926_12515).
Step 2: D-Glucosamine 6-phosphate => alpha-D-Glucosamine 1-phosphate. Reaction R02060. No gene is listed for this step.
Step 3: alpha-D-Glucosamine 1-phosphate => N-Acetyl-alpha-D-glucosamine 1-phosphate. Reaction R05332. No gene is listed for this step.
Step 4: N-Acetyl-alpha-D-glucosamine 1-phosphate => UDP-N-acetyl-alpha-D-glucosamine. Reaction R00416. No gene is listed for this step.
Step 5: UDP-N-acetyl-alpha-D-glucosamine => UDP-N-acetyl-3-(1-carboxyvinyl)-D-glucosamine. Phosphoenolpyruvate + UDP-N-acetyl-alpha-D-glucosamine <=> UDP-N-acetyl-3-(1-carboxyvinyl)-D-glucosamine + Orthophosphate (R00660, EC 2.5.1.7). Catalysed by UDP-N-acetylglucosamine 1-carboxyvinyltransferase: murA (GU926_00740).
Step 6: UDP-N-acetyl-3-(1-carboxyvinyl)-D-glucosamine => UDP-N-acetylmuramate. UDP-N-acetylmuramate + NAD+ <=> UDP-N-acetyl-3-(1-carboxyvinyl)-D-glucosamine + NADH + H+ (R03191, EC 1.3.1.98). Catalysed by UDP-N-acetylmuramate dehydrogenase: murB (GU926_00700). Alternatively: UDP-N-acetylmuramate + NADP+ <=> UDP-N-acetyl-3-(1-carboxyvinyl)-D-glucosamine + NADPH + H+ (R03192, EC 1.3.1.98). Catalysed by UDP-N-acetylmuramate dehydrogenase: murB.

[Reaction sequence 10 (genes listed for only part of it)]
Step 1: UDP-N-acetyl-alpha-D-glucosamine => UDP-N-acetyl-2-amino-2-deoxy-D-glucuronate. Reaction R00421 (GU926_13100), as in step 1 of reaction sequence 4.
Step 2: UDP-N-acetyl-2-amino-2-deoxy-D-glucuronate => UDP-2-acetamido-2-deoxy-alpha-D-ribo-hex-3-uluronate. UDP-N-acetyl-2-amino-2-deoxy-D-glucuronate + NAD+ <=> UDP-2-acetamido-2-deoxy-alpha-D-ribo-hex-3-uluronate + NADH + H+ (R10140, EC 1.1.1.335). Catalysed by UDP-N-acetyl-2-amino-2-deoxyglucuronate dehydrogenase: GU926_01120.
Step 3: UDP-2-acetamido-2-deoxy-alpha-D-ribo-hex-3-uluronate => UDP-2-acetamido-3-amino-2,3-dideoxy-alpha-D-glucuronate. UDP-2-acetamido-2-deoxy-alpha-D-ribo-hex-3-uluronate + L-Glutamate <=> UDP-2-acetamido-3-amino-2,3-dideoxy-alpha-D-glucuronate + 2-Oxoglutarate (R10141, EC 2.6.1.98). Catalysed by UDP-2-acetamido-2-deoxy-ribo-hexuluronate aminotransferase: GU926_01115.
Step 4: UDP-2-acetamido-3-amino-2,3-dideoxy-alpha-D-glucuronate => UDP-2,3-diacetamido-2,3-dideoxy-alpha-D-glucuronate. Acetyl-CoA + UDP-2-acetamido-3-amino-2,3-dideoxy-alpha-D-glucuronate <=> CoA + UDP-2,3-diacetamido-2,3-dideoxy-alpha-D-glucuronate (R10100, EC 2.3.1.201). Catalysed by UDP-2-acetamido-3-amino-2,3-dideoxy-glucuronate N-acetyltransferase: GU926_13095.
Step 5: UDP-2,3-diacetamido-2,3-dideoxy-alpha-D-glucuronate => UDP-2,3-diacetamido-2,3-dideoxy-alpha-D-mannuronate. Reaction R09600. No gene is listed for this step.

[Reaction sequence 11 (genes listed for only part of it)]
Step 1: alpha-D-Glucose => alpha-D-Glucose 6-phosphate. ATP + alpha-D-Glucose <=> ADP + alpha-D-Glucose 6-phosphate (R01786, EC 2.7.1.2). Catalysed by glucokinase: GU926_04055.
Step 2: alpha-D-Glucose 6-phosphate => D-Glucose 1-phosphate. D-Glucose 1-phosphate <=> alpha-D-Glucose 6-phosphate (R00959, EC 5.4.2.2). Catalysed by phosphoglucomutase: GU926_04330.
Step 3: D-Glucose 1-phosphate => UDP-glucose. Reaction R00289. No gene is listed for this step.

[Reaction sequence 12 (genes listed for only part of it)]
Step 1: Sedoheptulose 7-phosphate <=> D-glycero-alpha-D-manno-Heptose 7-phosphate (R09769, EC 5.3.1.28). Catalysed by D-sedoheptulose 7-phosphate isomerase: lpcA.
Step 2: D-glycero-alpha-D-manno-Heptose 7-phosphate => D-glycero-alpha-D-manno-Heptose 1,7-bisphosphate. Reaction R09770. No gene is listed for this step.
Step 3: D-glycero-alpha-D-manno-Heptose 1,7-bisphosphate => D-glycero-alpha-D-manno-Heptose 1-phosphate. D-glycero-alpha-D-manno-Heptose 1,7-bisphosphate + H2O <=> D-glycero-alpha-D-manno-Heptose 1-phosphate + Orthophosphate (R09771, EC 3.1.3.83). Catalysed by D-glycero-D-manno-heptose 1,7-bisphosphate phosphatase: GU926_06315.
Step 4: D-glycero-alpha-D-manno-Heptose 1-phosphate => GDP-D-glycero-alpha-D-manno-heptose. Reaction R09772. No gene is listed for this step.

[Further reactions]
  1,6-Anhydro-N-acetyl-beta-muramate => N-Acetylmuramic acid 6-phosphate. ATP + 1,6-Anhydro-N-acetyl-beta-muramate + H2O <=> ADP + N-Acetylmuramic acid 6-phosphate (R12755, EC 2.7.1.170). Catalysed by anhydro-N-acetylmuramic acid kinase: GU926_13010.
  dTDP-4-amino-4,6-dideoxy-D-galactose => dTDP-4-acetamido-4,6-dideoxy-alpha-D-galactose. Acetyl-CoA + dTDP-4-amino-4,6-dideoxy-D-galactose <=> CoA + dTDP-4-acetamido-4,6-dideoxy-alpha-D-galactose (R10142, EC 2.3.1.210). Catalysed by dTDP-4-amino-4,6-dideoxy-D-galactose acyltransferase: GU926_17025.
  N,N'-Diacetyllegionaminate => CMP-N,N'-diacetyllegionaminate. CTP + N,N'-Diacetyllegionaminate <=> CMP-N,N'-diacetyllegionaminate + Diphosphate (R10182, EC 2.7.7.82). Catalysed by CMP-N,N'-diacetyllegionaminic acid synthase: GU926_17070.
  alpha-D-Glucose 6-phosphate <=> D-Fructose 6-phosphate (R13199, EC 5.3.1.9). Catalysed by glucose-6-phosphate isomerase: GU926_15960.
  UDP-L-arabinose <=> UDP-L-arabinofuranose (R09009, EC 5.4.99.9). Catalysed by UDP-galactopyranose mutase: glf.

The pathway described above: Biosynthesis of nucleotide sugars - Nibribacter ruber
KEGG pathway nib01250
Class: Pathway map

[Modules complete in this genome]
  CMP-KDO biosynthesis, ribulose-5P => CMP-KDO (M00063)
  ADP-LDmanHep biosynthesis, sedoheptulose-7P => ADP-LDmanHep (M00064)
  UDP-Gal biosynthesis, Gal => UDP-Gal (M00554)
  dTDP-L-Rha biosynthesis, Glc-1P => dTDP-L-Rha (M00793)
  UDP-GalNAcA biosynthesis, UDP-GlcNAc => UDP-GalNAcA (M01036)
  UDP-GlcA/GalA biosynthesis, UDP-Glc => UDP-GlcA => UDP-GalA (M00999)
  UDP-Galf biosynthesis, UDP-Glc => UDP-Galf (M01004)
  GDP-Man biosynthesis, Fru-6P => GDP-Man (M01000)
